One subsystem of modelKMX_Glucoseoxidase (edkerk/pcSecYeastSpecies), a genome-scale metabolic model of an organism or community that the file does not name: 21477 reactions and 269 genes (part 20 of 103).
The model file names no subsystems; reactions are grouped by the subsystem or pathway that their identifiers have in BiGG, VMH, KEGG or MetaCyc, so a group may be only a fragment of its pathway.

reaction | equation | compartment | EC | gene rule | PMID
antiport: H+ vs riboflavin [e]<=>[c] | H+ [cytoplasm] + riboflavin [extracellular] => H+ [extracellular] + riboflavin [cytoplasm] | several | - | KLMA_20151 | -
antiport: H+ vs riboflavin [e]<=>[c] | H+ [cytoplasm] + riboflavin [extracellular] => H+ [extracellular] + riboflavin [cytoplasm] | several | - | KLMA_10519 | -
antiport: H+ vs riboflavin [e]<=>[c] | H+ [cytoplasm] + riboflavin [extracellular] => H+ [extracellular] + riboflavin [cytoplasm] | several | - | KLMA_40084 | -
antiport: H+ vs riboflavin [e]<=>[c] | H+ [cytoplasm] + riboflavin [extracellular] => H+ [extracellular] + riboflavin [cytoplasm] | several | - | KLMA_50139 | -
antiport: H+ vs riboflavin [e]<=>[c] | H+ [cytoplasm] + riboflavin [extracellular] => H+ [extracellular] + riboflavin [cytoplasm] | several | - | KLMA_10008 | -
antiport: H+ vs riboflavin [e]<=>[c] | H+ [cytoplasm] + riboflavin [extracellular] => H+ [extracellular] + riboflavin [cytoplasm] | several | - | KLMA_10010 | -
antiport: H+ vs riboflavin [e]<=>[c] | H+ [cytoplasm] + riboflavin [extracellular] => H+ [extracellular] + riboflavin [cytoplasm] | several | - | KLMA_40087 | -
antiport: H+ vs riboflavin [e]<=>[c] | H+ [cytoplasm] + riboflavin [extracellular] => H+ [extracellular] + riboflavin [cytoplasm] | several | - | KLMA_10789 | -
antiport: H+ vs riboflavin [e]<=>[c] | H+ [cytoplasm] + riboflavin [extracellular] => H+ [extracellular] + riboflavin [cytoplasm] | several | - | KLMA_40627 | -
antiport: H+ vs riboflavin [e]<=>[c] | H+ [cytoplasm] + riboflavin [extracellular] => H+ [extracellular] + riboflavin [cytoplasm] | several | - | KLMA_80071 | -
antiport: H+ vs riboflavin [e]<=>[c] | H+ [cytoplasm] + riboflavin [extracellular] => H+ [extracellular] + riboflavin [cytoplasm] | several | - | KLMA_10009 | -
antiport: H+, sodium [e]<=>[c] | H+ [extracellular] + sodium [cytoplasm] => H+ [cytoplasm] + sodium [extracellular] | several | - | KLMA_50506 | -
antiport: H+, sodium [e]<=>[c] | H+ [cytoplasm] + sodium [extracellular] => H+ [extracellular] + sodium [cytoplasm] | several | - | KLMA_50506 | -
diffusion: (R,R)-2,3-butanediol[c]<=>[e] | (R,R)-2,3-butanediol [cytoplasm] <=> (R,R)-2,3-butanediol [extracellular] | several | - | - | -
diffusion: (R)-mevalonate[e]<=>[c] | (R)-mevalonate [extracellular] <=> (R)-mevalonate [cytoplasm] | several | - | - | -
diffusion: (S)-1-pyrroline-5-carboxylate [m]=>[c] | (S)-1-pyrroline-5-carboxylate [mitochondrion] => (S)-1-pyrroline-5-carboxylate [cytoplasm] | several | - | KLMA_30208 | -
diffusion: (S)-3-methyl-2-oxopentanoate[e]<=>[c] | (S)-3-methyl-2-oxopentanoate [extracellular] <=> (S)-3-methyl-2-oxopentanoate [cytoplasm] | several | - | - | -
diffusion: (S)-3-methyl-2-oxopentanoate [m]<=>[c] | (S)-3-methyl-2-oxopentanoate [cytoplasm] => (S)-3-methyl-2-oxopentanoate [mitochondrion] | several | - | KLMA_60040 | -
diffusion: (S)-3-methyl-2-oxopentanoate [m]<=>[c] | (S)-3-methyl-2-oxopentanoate [mitochondrion] => (S)-3-methyl-2-oxopentanoate [cytoplasm] | several | - | KLMA_60040 | -
diffusion: 14-demethyllanosterol[e]<=>[c] | 14-demethyllanosterol [extracellular] <=> 14-demethyllanosterol [cytoplasm] | several | - | - | -
diffusion: 2-(alpha-hydroxyethyl)thiamine diphosphate [m]=>[c] | 2-(alpha-hydroxyethyl)thiamine diphosphate [mitochondrion] => 2-(alpha-hydroxyethyl)thiamine diphosphate [cytoplasm] | several | - | KLMA_30208 | -
diffusion: 2-phenylethanol [e]<=>[c] | 2-phenylethanol [extracellular] <=> 2-phenylethanol [cytoplasm] | several | - | - | -
diffusion: 2-phenylethanol [m]<=>[c] | 2-phenylethanol [mitochondrion] <=> 2-phenylethanol [cytoplasm] | several | - | - | -
diffusion: 3-methylbutanal[c]<=>[e] | 3-methylbutanal [cytoplasm] <=> 3-methylbutanal [extracellular] | several | - | - | -
diffusion: 3-methylbutanal[c]<=>[m] | 3-methylbutanal [cytoplasm] <=> 3-methylbutanal [mitochondrion] | several | - | - | -
diffusion: 5-formyltetrahydrofolic acid[e]<=>[c] | 5-formyltetrahydrofolic acid [extracellular] <=> 5-formyltetrahydrofolic acid [cytoplasm] | several | - | - | -
diffusion: 7,8-diaminononanoate[e]<=>[c] | 7,8-diaminononanoate [extracellular] <=> 7,8-diaminononanoate [cytoplasm] | several | - | - | -
diffusion: 9H-xanthine[e]<=>[c] | 9H-xanthine [extracellular] <=> 9H-xanthine [cytoplasm] | several | - | - | -
diffusion: acetaldehyde[e]<=>[c] | acetaldehyde [extracellular] <=> acetaldehyde [cytoplasm] | several | - | - | -
diffusion: acetaldehyde[m]<=>[c] | acetaldehyde [mitochondrion] <=> acetaldehyde [cytoplasm] | several | - | - | -
diffusion: ADP [e]<=>[c] | ADP [extracellular] => ADP [cytoplasm] | several | - | KLMA_30234 | -
diffusion: ADP [e]<=>[c] | ADP [cytoplasm] => ADP [extracellular] | several | - | KLMA_30234 | -
diffusion: allantoate[e]=>[c] | allantoate [extracellular] => allantoate [cytoplasm] | several | - | KLMA_50040 | -
diffusion: allantoate[e]=>[c] | allantoate [extracellular] => allantoate [cytoplasm] | several | - | KLMA_20833 | -
diffusion: allantoate[e]=>[c] | allantoate [extracellular] => allantoate [cytoplasm] | several | - | KLMA_50637 | -
diffusion: allantoate[e]=>[c] | allantoate [extracellular] => allantoate [cytoplasm] | several | - | KLMA_10106 | -
diffusion: allantoate[e]=>[c] | allantoate [extracellular] => allantoate [cytoplasm] | several | - | KLMA_60074 | -
diffusion: allantoate[e]=>[c] | allantoate [extracellular] => allantoate [cytoplasm] | several | - | KLMA_10394 | -
diffusion: allantoate[e]=>[c] | allantoate [extracellular] => allantoate [cytoplasm] | several | - | KLMA_10071 | -
diffusion: allantoate[e]=>[c] | allantoate [extracellular] => allantoate [cytoplasm] | several | - | KLMA_80054 | -
diffusion: allantoate[e]=>[c] | allantoate [extracellular] => allantoate [cytoplasm] | several | - | KLMA_30509 | -
diffusion: allantoate[e]=>[c] | allantoate [extracellular] => allantoate [cytoplasm] | several | - | KLMA_10107 | -
diffusion: allantoate[e]=>[c] | allantoate [extracellular] => allantoate [cytoplasm] | several | - | KLMA_30073 | -
diffusion: allantoate[e]=>[c] | allantoate [extracellular] => allantoate [cytoplasm] | several | - | KLMA_70214 | -
diffusion: allantoate[e]=>[c] | allantoate [extracellular] => allantoate [cytoplasm] | several | - | KLMA_30017 | -
diffusion: allantoate[e]=>[c] | allantoate [extracellular] => allantoate [cytoplasm] | several | - | KLMA_60221 | -
diffusion: allantoate[e]=>[c] | allantoate [extracellular] => allantoate [cytoplasm] | several | - | KLMA_50232 | -
diffusion: allantoate[e]=>[c] | allantoate [extracellular] => allantoate [cytoplasm] | several | - | KLMA_30352 | -
diffusion: allantoate[e]=>[c] | allantoate [extracellular] => allantoate [cytoplasm] | several | - | KLMA_50507 | -
diffusion: allantoate[e]=>[c] | allantoate [extracellular] => allantoate [cytoplasm] | several | - | KLMA_10532 | -
diffusion: allantoate[e]=>[c] | allantoate [extracellular] => allantoate [cytoplasm] | several | - | KLMA_10386 | -
diffusion: allantoate[e]=>[c] | allantoate [extracellular] => allantoate [cytoplasm] | several | - | KLMA_70384 | -
diffusion: allantoate[e]=>[c] | allantoate [extracellular] => allantoate [cytoplasm] | several | - | KLMA_80006 | -
diffusion: allantoate[e]=>[c] | allantoate [extracellular] => allantoate [cytoplasm] | several | - | KLMA_80007 | -
diffusion: allantoate[e]=>[c] | allantoate [extracellular] => allantoate [cytoplasm] | several | - | KLMA_10102 | -
diffusion: allantoate[e]=>[c] | allantoate [extracellular] => allantoate [cytoplasm] | several | - | KLMA_70424 | -
diffusion: allantoate[e]=>[c] | allantoate [extracellular] => allantoate [cytoplasm] | several | - | KLMA_80233 | -
diffusion: allantoate[e]=>[c] | allantoate [extracellular] => allantoate [cytoplasm] | several | - | KLMA_70152 | -
diffusion: allantoate[e]=>[c] | allantoate [extracellular] => allantoate [cytoplasm] | several | - | KLMA_80122 | -
diffusion: allantoate[e]=>[c] | allantoate [extracellular] => allantoate [cytoplasm] | several | - | KLMA_40123 | -
diffusion: allantoate[e]=>[c] | allantoate [extracellular] => allantoate [cytoplasm] | several | - | KLMA_10005 | -
diffusion: allantoin [e]=>[c] | allantoin [extracellular] => allantoin [cytoplasm] | several | - | KLMA_50040 | -
diffusion: allantoin [e]=>[c] | allantoin [extracellular] => allantoin [cytoplasm] | several | - | KLMA_20833 | -
diffusion: allantoin [e]=>[c] | allantoin [extracellular] => allantoin [cytoplasm] | several | - | KLMA_50637 | -
diffusion: allantoin [e]=>[c] | allantoin [extracellular] => allantoin [cytoplasm] | several | - | KLMA_10106 | -
diffusion: allantoin [e]=>[c] | allantoin [extracellular] => allantoin [cytoplasm] | several | - | KLMA_60074 | -
diffusion: allantoin [e]=>[c] | allantoin [extracellular] => allantoin [cytoplasm] | several | - | KLMA_10394 | -
diffusion: allantoin [e]=>[c] | allantoin [extracellular] => allantoin [cytoplasm] | several | - | KLMA_10071 | -
diffusion: allantoin [e]=>[c] | allantoin [extracellular] => allantoin [cytoplasm] | several | - | KLMA_80054 | -
diffusion: allantoin [e]=>[c] | allantoin [extracellular] => allantoin [cytoplasm] | several | - | KLMA_30509 | -
diffusion: allantoin [e]=>[c] | allantoin [extracellular] => allantoin [cytoplasm] | several | - | KLMA_10107 | -
diffusion: allantoin [e]=>[c] | allantoin [extracellular] => allantoin [cytoplasm] | several | - | KLMA_30073 | -
diffusion: allantoin [e]=>[c] | allantoin [extracellular] => allantoin [cytoplasm] | several | - | KLMA_70214 | -
diffusion: allantoin [e]=>[c] | allantoin [extracellular] => allantoin [cytoplasm] | several | - | KLMA_30017 | -
diffusion: allantoin [e]=>[c] | allantoin [extracellular] => allantoin [cytoplasm] | several | - | KLMA_60221 | -
diffusion: allantoin [e]=>[c] | allantoin [extracellular] => allantoin [cytoplasm] | several | - | KLMA_50232 | -
diffusion: allantoin [e]=>[c] | allantoin [extracellular] => allantoin [cytoplasm] | several | - | KLMA_30352 | -
diffusion: allantoin [e]=>[c] | allantoin [extracellular] => allantoin [cytoplasm] | several | - | KLMA_50507 | -
diffusion: allantoin [e]=>[c] | allantoin [extracellular] => allantoin [cytoplasm] | several | - | KLMA_10532 | -
diffusion: allantoin [e]=>[c] | allantoin [extracellular] => allantoin [cytoplasm] | several | - | KLMA_10386 | -
diffusion: allantoin [e]=>[c] | allantoin [extracellular] => allantoin [cytoplasm] | several | - | KLMA_70384 | -
diffusion: allantoin [e]=>[c] | allantoin [extracellular] => allantoin [cytoplasm] | several | - | KLMA_80006 | -
diffusion: allantoin [e]=>[c] | allantoin [extracellular] => allantoin [cytoplasm] | several | - | KLMA_80007 | -
diffusion: allantoin [e]=>[c] | allantoin [extracellular] => allantoin [cytoplasm] | several | - | KLMA_10102 | -
diffusion: allantoin [e]=>[c] | allantoin [extracellular] => allantoin [cytoplasm] | several | - | KLMA_70424 | -
diffusion: allantoin [e]=>[c] | allantoin [extracellular] => allantoin [cytoplasm] | several | - | KLMA_80233 | -
diffusion: allantoin [e]=>[c] | allantoin [extracellular] => allantoin [cytoplasm] | several | - | KLMA_70152 | -
diffusion: allantoin [e]=>[c] | allantoin [extracellular] => allantoin [cytoplasm] | several | - | KLMA_80122 | -
diffusion: allantoin [e]=>[c] | allantoin [extracellular] => allantoin [cytoplasm] | several | - | KLMA_40123 | -
diffusion: allantoin [e]=>[c] | allantoin [extracellular] => allantoin [cytoplasm] | several | - | KLMA_10005 | -
diffusion: alpha-D-glucosamine 6-phosphate[e]<=>[c] | alpha-D-glucosamine 6-phosphate [extracellular] <=> alpha-D-glucosamine 6-phosphate [cytoplasm] | several | - | - | -
diffusion: ammonium [e]<=>[c] | ammonium [extracellular] => ammonium [cytoplasm] | several | - | KLMA_20009 | -
diffusion: ammonium [e]<=>[c] | ammonium [cytoplasm] => ammonium [extracellular] | several | - | KLMA_20009 | -
diffusion: ammonium [e]<=>[c] | ammonium [extracellular] => ammonium [cytoplasm] | several | - | KLMA_20099 | -
diffusion: ammonium [e]<=>[c] | ammonium [cytoplasm] => ammonium [extracellular] | several | - | KLMA_20099 | -
diffusion: ammonium [e]<=>[c] | ammonium [extracellular] => ammonium [cytoplasm] | several | - | KLMA_70455 | -
diffusion: ammonium [e]<=>[c] | ammonium [cytoplasm] => ammonium [extracellular] | several | - | KLMA_70455 | -
diffusion: ammonium [e]<=>[c] | ammonium [extracellular] => ammonium [cytoplasm] | several | - | KLMA_20586 | -
diffusion: ammonium [e]<=>[c] | ammonium [cytoplasm] => ammonium [extracellular] | several | - | KLMA_20586 | -
diffusion: ammonium [e]<=>[c] | ammonium [extracellular] => ammonium [cytoplasm] | several | - | KLMA_20587 | -
diffusion: ammonium [e]<=>[c] | ammonium [cytoplasm] => ammonium [extracellular] | several | - | KLMA_20587 | -
diffusion: ammonium [e]<=>[c] | ammonium [extracellular] => ammonium [cytoplasm] | several | - | KLMA_20766 | -
diffusion: ammonium [e]<=>[c] | ammonium [cytoplasm] => ammonium [extracellular] | several | - | KLMA_20766 | -
diffusion: ammonium [e]<=>[c] | ammonium [extracellular] => ammonium [cytoplasm] | several | - | KLMA_70289 | -
diffusion: ammonium [e]<=>[c] | ammonium [cytoplasm] => ammonium [extracellular] | several | - | KLMA_70289 | -
diffusion: ammonium [m]<=>[c] | ammonium [mitochondrion] <=> ammonium [cytoplasm] | several | - | - | -
diffusion: ATP [e]<=>[c] | ATP [extracellular] => ATP [cytoplasm] | several | - | KLMA_30234 | -
diffusion: ATP [e]<=>[c] | ATP [cytoplasm] => ATP [extracellular] | several | - | KLMA_30234 | -
diffusion: ATP [e]<=>[c] | ATP [extracellular] => ATP [cytoplasm] | several | - | KLMA_20691 | -
diffusion: ATP [e]<=>[c] | ATP [cytoplasm] => ATP [extracellular] | several | - | KLMA_20691 | -
diffusion: ATP [e]<=>[c] | ATP [extracellular] => ATP [cytoplasm] | several | - | KLMA_60040 | -
diffusion: ATP [e]<=>[c] | ATP [cytoplasm] => ATP [extracellular] | several | - | KLMA_60040 | -
diffusion: ATP [e]<=>[c] | ATP [extracellular] => ATP [cytoplasm] | several | - | KLMA_20459 | -
diffusion: ATP [e]<=>[c] | ATP [cytoplasm] => ATP [extracellular] | several | - | KLMA_20459 | -
diffusion: ATP [e]<=>[c] | ATP [extracellular] => ATP [cytoplasm] | several | - | KLMA_80367 | -
diffusion: ATP [e]<=>[c] | ATP [cytoplasm] => ATP [extracellular] | several | - | KLMA_80367 | -
diffusion: ATP [e]<=>[c] | ATP [extracellular] => ATP [cytoplasm] | several | - | KLMA_50592 | -
diffusion: ATP [e]<=>[c] | ATP [cytoplasm] => ATP [extracellular] | several | - | KLMA_50592 | -
diffusion: ATP [e]<=>[c] | ATP [extracellular] => ATP [cytoplasm] | several | - | KLMA_10712 | -
diffusion: ATP [e]<=>[c] | ATP [cytoplasm] => ATP [extracellular] | several | - | KLMA_10712 | -
diffusion: ATP [e]<=>[c] | ATP [extracellular] => ATP [cytoplasm] | several | - | KLMA_50274 | -
diffusion: ATP [e]<=>[c] | ATP [cytoplasm] => ATP [extracellular] | several | - | KLMA_50274 | -
diffusion: beta-alanine [e]=>[c] | beta-alanine [extracellular] => beta-alanine [cytoplasm] | several | - | KLMA_40152 | -
diffusion: beta-alanine [e]=>[c] | beta-alanine [extracellular] => beta-alanine [cytoplasm] | several | - | KLMA_10689 | -
diffusion: beta-alanine [e]=>[c] | beta-alanine [extracellular] => beta-alanine [cytoplasm] | several | - | KLMA_50112 | -
diffusion: beta-alanine [e]=>[c] | beta-alanine [extracellular] => beta-alanine [cytoplasm] | several | - | KLMA_70218 | -
diffusion: beta-alanine [e]=>[c] | beta-alanine [extracellular] => beta-alanine [cytoplasm] | several | - | KLMA_10527 | -
diffusion: beta-alanine [e]=>[c] | beta-alanine [extracellular] => beta-alanine [cytoplasm] | several | - | KLMA_80235 | -
diffusion: bicarbonate [m]=>[c] | bicarbonate [mitochondrion] => bicarbonate [cytoplasm] | several | - | KLMA_30208 | -
antiport: bicarbonate, sulphate [c]<=>[e] | bicarbonate [cytoplasm] + sulphate [extracellular] => sulphate [cytoplasm] + bicarbonate [extracellular] | several | - | KLMA_70436 | -
antiport: bicarbonate, sulphate [c]<=>[e] | sulphate [cytoplasm] + bicarbonate [extracellular] => bicarbonate [cytoplasm] + sulphate [extracellular] | several | - | KLMA_70436 | -
antiport: bicarbonate, sulphate [c]<=>[e] | bicarbonate [cytoplasm] + sulphate [extracellular] => sulphate [cytoplasm] + bicarbonate [extracellular] | several | - | KLMA_40147 | -
antiport: bicarbonate, sulphate [c]<=>[e] | sulphate [cytoplasm] + bicarbonate [extracellular] => bicarbonate [cytoplasm] + sulphate [extracellular] | several | - | KLMA_40147 | -
diffusion: bicarbonate [e]<=>[c] | bicarbonate [cytoplasm] => bicarbonate [extracellular] | several | - | KLMA_20691 | -
diffusion: bicarbonate [e]<=>[c] | bicarbonate [extracellular] => bicarbonate [cytoplasm] | several | - | KLMA_20691 | -
diffusion: bicarbonate [e]<=>[c] | bicarbonate [cytoplasm] => bicarbonate [extracellular] | several | - | KLMA_60040 | -
diffusion: bicarbonate [e]<=>[c] | bicarbonate [extracellular] => bicarbonate [cytoplasm] | several | - | KLMA_60040 | -
diffusion: bicarbonate [e]<=>[c] | bicarbonate [cytoplasm] => bicarbonate [extracellular] | several | - | KLMA_20459 | -
diffusion: bicarbonate [e]<=>[c] | bicarbonate [extracellular] => bicarbonate [cytoplasm] | several | - | KLMA_20459 | -
diffusion: bicarbonate [e]<=>[c] | bicarbonate [cytoplasm] => bicarbonate [extracellular] | several | - | KLMA_80367 | -
diffusion: bicarbonate [e]<=>[c] | bicarbonate [extracellular] => bicarbonate [cytoplasm] | several | - | KLMA_80367 | -
diffusion: bicarbonate [e]<=>[c] | bicarbonate [cytoplasm] => bicarbonate [extracellular] | several | - | KLMA_50592 | -
diffusion: bicarbonate [e]<=>[c] | bicarbonate [extracellular] => bicarbonate [cytoplasm] | several | - | KLMA_50592 | -
diffusion: bicarbonate [e]<=>[c] | bicarbonate [cytoplasm] => bicarbonate [extracellular] | several | - | KLMA_10712 | -
diffusion: bicarbonate [e]<=>[c] | bicarbonate [extracellular] => bicarbonate [cytoplasm] | several | - | KLMA_10712 | -
diffusion: bicarbonate [e]<=>[c] | bicarbonate [cytoplasm] => bicarbonate [extracellular] | several | - | KLMA_50274 | -
diffusion: bicarbonate [e]<=>[c] | bicarbonate [extracellular] => bicarbonate [cytoplasm] | several | - | KLMA_50274 | -
symport: H+, sulphate [e]=>[c] | H+ [extracellular] + sulphate [extracellular] => H+ [cytoplasm] + sulphate [cytoplasm] | several | - | KLMA_70436 | -
antiport: formate, sulphate [c]<=>[e] | sulphate [cytoplasm] + formate [extracellular] => formate [cytoplasm] + sulphate [extracellular] | several | - | KLMA_70436 | -
antiport: formate, sulphate [c]<=>[e] | formate [cytoplasm] + sulphate [extracellular] => sulphate [cytoplasm] + formate [extracellular] | several | - | KLMA_70436 | -
antiport: formate, sulphate [c]<=>[e] | sulphate [cytoplasm] + formate [extracellular] => formate [cytoplasm] + sulphate [extracellular] | several | - | KLMA_40147 | -
antiport: formate, sulphate [c]<=>[e] | formate [cytoplasm] + sulphate [extracellular] => sulphate [cytoplasm] + formate [extracellular] | several | - | KLMA_40147 | -
diffusion: formate [e]<=>[c] | formate [extracellular] => formate [cytoplasm] | several | - | KLMA_20691 | -
diffusion: formate [c]<=>[m] | formate [cytoplasm] => formate [mitochondrion] | several | - | KLMA_60040 | -
diffusion: formate [c]<=>[m] | formate [mitochondrion] => formate [cytoplasm] | several | - | KLMA_60040 | -
diffusion: formate [e]<=>[c] | formate [cytoplasm] => formate [extracellular] | several | - | KLMA_20691 | -
diffusion: formate [e]<=>[c] | formate [extracellular] => formate [cytoplasm] | several | - | KLMA_60040 | -
diffusion: formate [e]<=>[c] | formate [cytoplasm] => formate [extracellular] | several | - | KLMA_60040 | -
diffusion: formate [e]<=>[c] | formate [extracellular] => formate [cytoplasm] | several | - | KLMA_60323 | -
diffusion: formate [e]<=>[c] | formate [cytoplasm] => formate [extracellular] | several | - | KLMA_60323 | -
diffusion: formate [e]<=>[c] | formate [extracellular] => formate [cytoplasm] | several | - | KLMA_20423 | -
diffusion: formate [e]<=>[c] | formate [cytoplasm] => formate [extracellular] | several | - | KLMA_20423 | -
diffusion: formate [e]<=>[c] | formate [extracellular] => formate [cytoplasm] | several | - | KLMA_20459 | -
diffusion: formate [e]<=>[c] | formate [cytoplasm] => formate [extracellular] | several | - | KLMA_20459 | -
diffusion: formate [e]<=>[c] | formate [extracellular] => formate [cytoplasm] | several | - | KLMA_80367 | -
diffusion: formate [e]<=>[c] | formate [cytoplasm] => formate [extracellular] | several | - | KLMA_80367 | -
diffusion: formate [e]<=>[c] | formate [extracellular] => formate [cytoplasm] | several | - | KLMA_50592 | -
diffusion: formate [e]<=>[c] | formate [cytoplasm] => formate [extracellular] | several | - | KLMA_50592 | -
diffusion: formate [e]<=>[c] | formate [extracellular] => formate [cytoplasm] | several | - | KLMA_10712 | -
diffusion: formate [e]<=>[c] | formate [cytoplasm] => formate [extracellular] | several | - | KLMA_10712 | -
diffusion: formate [e]<=>[c] | formate [extracellular] => formate [cytoplasm] | several | - | KLMA_50274 | -
diffusion: formate [e]<=>[c] | formate [cytoplasm] => formate [extracellular] | several | - | KLMA_50274 | -
diffusion: formate [m]=>[c] | formate [mitochondrion] => formate [cytoplasm] | several | - | KLMA_30208 | -
antiport: H+ vs sulphate [e]<=>[c] | sulphate [cytoplasm] + H+ [extracellular] => H+ [cytoplasm] + sulphate [extracellular] | several | - | KLMA_70354 | -
symport: H+, sulphate [e]=>[c] | H+ [extracellular] + sulphate [extracellular] => H+ [cytoplasm] + sulphate [cytoplasm] | several | - | KLMA_40147 | -
antiport: H+ vs sulphate [e]<=>[c] | sulphate [cytoplasm] + H+ [extracellular] => H+ [cytoplasm] + sulphate [extracellular] | several | - | KLMA_60531 | -
antiport: H+ vs sulphate [e]<=>[c] | H+ [cytoplasm] + sulphate [extracellular] => sulphate [cytoplasm] + H+ [extracellular] | several | - | KLMA_70354 | -
antiport: H+ vs sulphate [e]<=>[c] | sulphate [cytoplasm] + H+ [extracellular] => H+ [cytoplasm] + sulphate [extracellular] | several | - | KLMA_30093 | -
antiport: H+ vs sulphate [e]<=>[c] | H+ [cytoplasm] + sulphate [extracellular] => sulphate [cytoplasm] + H+ [extracellular] | several | - | KLMA_60531 | -
antiport: H+ vs sulphate [e]<=>[c] | sulphate [cytoplasm] + H+ [extracellular] => H+ [cytoplasm] + sulphate [extracellular] | several | - | KLMA_20795 | -
antiport: H+ vs sulphate [e]<=>[c] | H+ [cytoplasm] + sulphate [extracellular] => sulphate [cytoplasm] + H+ [extracellular] | several | - | KLMA_30093 | -
antiport: H+ vs sulphate [e]<=>[c] | sulphate [cytoplasm] + H+ [extracellular] => H+ [cytoplasm] + sulphate [extracellular] | several | - | KLMA_50433 | -
antiport: H+ vs sulphate [e]<=>[c] | H+ [cytoplasm] + sulphate [extracellular] => sulphate [cytoplasm] + H+ [extracellular] | several | - | KLMA_20795 | -
antiport: H+ vs sulphate [e]<=>[c] | sulphate [cytoplasm] + H+ [extracellular] => H+ [cytoplasm] + sulphate [extracellular] | several | - | KLMA_80068 | -
antiport: H+ vs sulphate [e]<=>[c] | H+ [cytoplasm] + sulphate [extracellular] => sulphate [cytoplasm] + H+ [extracellular] | several | - | KLMA_50433 | -
diffusion: sulphate [e]<=>[c] | sulphate [cytoplasm] => sulphate [extracellular] | several | - | KLMA_40147 | -
antiport: H+ vs sulphate [e]<=>[c] | H+ [cytoplasm] + sulphate [extracellular] => sulphate [cytoplasm] + H+ [extracellular] | several | - | KLMA_80068 | -
diffusion: sulphate [e]<=>[c] | sulphate [cytoplasm] => sulphate [extracellular] | several | - | KLMA_20691 | -
diffusion: sulphate [e]<=>[c] | sulphate [extracellular] => sulphate [cytoplasm] | several | - | KLMA_40147 | -
diffusion: sulphate [e]<=>[c] | sulphate [cytoplasm] => sulphate [extracellular] | several | - | KLMA_20368 | -
diffusion: sulphate [e]<=>[c] | sulphate [extracellular] => sulphate [cytoplasm] | several | - | KLMA_20691 | -
diffusion: sulphate [e]<=>[c] | sulphate [cytoplasm] => sulphate [extracellular] | several | - | KLMA_20505 | -
diffusion: sulphate [e]<=>[c] | sulphate [extracellular] => sulphate [cytoplasm] | several | - | KLMA_20368 | -
diffusion: sulphate [e]<=>[c] | sulphate [cytoplasm] => sulphate [extracellular] | several | - | KLMA_10598 | -
diffusion: sulphate [e]<=>[c] | sulphate [extracellular] => sulphate [cytoplasm] | several | - | KLMA_20505 | -
diffusion: sulphate [e]<=>[c] | sulphate [cytoplasm] => sulphate [extracellular] | several | - | KLMA_20459 | -
diffusion: sulphate [e]<=>[c] | sulphate [extracellular] => sulphate [cytoplasm] | several | - | KLMA_10598 | -
diffusion: sulphate [e]<=>[c] | sulphate [cytoplasm] => sulphate [extracellular] | several | - | KLMA_80367 | -
diffusion: sulphate [e]<=>[c] | sulphate [extracellular] => sulphate [cytoplasm] | several | - | KLMA_20459 | -
diffusion: sulphate [e]<=>[c] | sulphate [cytoplasm] => sulphate [extracellular] | several | - | KLMA_50592 | -
diffusion: sulphate [e]<=>[c] | sulphate [extracellular] => sulphate [cytoplasm] | several | - | KLMA_80367 | -
diffusion: sulphate [e]<=>[c] | sulphate [cytoplasm] => sulphate [extracellular] | several | - | KLMA_10712 | -
diffusion: sulphate [e]<=>[c] | sulphate [extracellular] => sulphate [cytoplasm] | several | - | KLMA_50592 | -
diffusion: sulphate [e]<=>[c] | sulphate [cytoplasm] => sulphate [extracellular] | several | - | KLMA_50274 | -
diffusion: sulphate [e]<=>[c] | sulphate [extracellular] => sulphate [cytoplasm] | several | - | KLMA_10712 | -
diffusion: sulphate [e]<=>[c] | sulphate [extracellular] => sulphate [cytoplasm] | several | - | KLMA_50274 | -
diffusion: butanoyl-CoA [c]<=>[m] | butanoyl-CoA [cytoplasm] <=> butanoyl-CoA [mitochondrion] | several | - | - | -
diffusion: butyrate[e]<=>[c] | butyrate [extracellular] <=> butyrate [cytoplasm] | several | - | - | -
diffusion: carbon dioxide [e]<=>[c] | CO2 [extracellular] <=> CO2 [cytoplasm] | several | - | - | -
diffusion: carbon dioxide [m]<=>[c] | CO2 [mitochondrion] <=> CO2 [cytoplasm] | several | - | - | -
diffusion: D-glucosamine [e]=>[c] | D-glucosamine [extracellular] => D-glucosamine [cytoplasm] | several | - | - | -
diffusion: dihydroxyacetone phosphate [c]<=>[m] | dihydroxyacetone phosphate [cytoplasm] <=> dihydroxyacetone phosphate [mitochondrion] | several | - | - | -
diffusion: ethyl acetate [c]=>[e] | ethyl acetate [cytoplasm] => ethyl acetate [extracellular] | several | - | - | -
diffusion: fecosterol [c]<=>[r] | fecosterol [cytoplasm] <=> fecosterol[endoplasmic reticulum] | several | - | - | -
diffusion: G00006 [c]<=>[r] | G00006 [cytoplasm] <=> G00006[endoplasmic reticulum] | several | - | - | -
diffusion: G00009 [c]<=>[r] | G00009 [cytoplasm] <=> G00009[endoplasmic reticulum] | several | - | - | -
diffusion: G10617 [c]<=>[r] | G10617 [cytoplasm] <=> G10617[endoplasmic reticulum] | several | - | - | -
diffusion: glutathione disulfide[e]=>[c] | glutathione disulfide [extracellular] => glutathione disulfide [cytoplasm] | several | - | - | -
diffusion: glutathione[e]=>[c] | glutathione [extracellular] => glutathione [cytoplasm] | several | - | KLMA_20004 | -
diffusion: glycolaldehyde [e]<=>[c] | glycolaldehyde [extracellular] <=> glycolaldehyde [cytoplasm] | several | - | - | -
diffusion: glyoxylate[c]<=>[e] | glyoxylate [cytoplasm] <=> glyoxylate [extracellular] | several | - | - | -
diffusion: GTP [c]<=>[m] | GTP [cytoplasm] => GTP [mitochondrion] | several | - | KLMA_60040 | -
diffusion: GTP [c]<=>[m] | GTP [mitochondrion] => GTP [cytoplasm] | several | - | KLMA_60040 | -
diffusion: GTP [m]=>[c] | GTP [mitochondrion] => GTP [cytoplasm] | several | - | KLMA_30208 | -
diffusion: H+ [c]=>[e] | 2 H+ [cytoplasm] => 2 H+ [extracellular] | several | - | KLMA_90003 | -
diffusion: H+ [e]<=>[c] | H+ [cytoplasm] => H+ [extracellular] | several | - | KLMA_20691 | -
diffusion: H+ [e]<=>[c] | H+ [extracellular] => H+ [cytoplasm] | several | - | KLMA_20691 | -
diffusion: H+ [e]<=>[c] | H+ [cytoplasm] => H+ [extracellular] | several | - | KLMA_20459 | -
diffusion: H+ [e]<=>[c] | H+ [extracellular] => H+ [cytoplasm] | several | - | KLMA_20459 | -
diffusion: H+ [e]<=>[c] | H+ [cytoplasm] => H+ [extracellular] | several | - | KLMA_80367 | -
diffusion: H+ [e]<=>[c] | H+ [extracellular] => H+ [cytoplasm] | several | - | KLMA_80367 | -
diffusion: H+ [e]<=>[c] | H+ [cytoplasm] => H+ [extracellular] | several | - | KLMA_50592 | -
diffusion: H+ [e]<=>[c] | H+ [extracellular] => H+ [cytoplasm] | several | - | KLMA_50592 | -
diffusion: H+ [e]<=>[c] | H+ [cytoplasm] => H+ [extracellular] | several | - | KLMA_10712 | -
diffusion: H+ [e]<=>[c] | H+ [extracellular] => H+ [cytoplasm] | several | - | KLMA_10712 | -
diffusion: H+ [e]<=>[c] | H+ [cytoplasm] => H+ [extracellular] | several | - | KLMA_50274 | -
diffusion: H+ [e]<=>[c] | H+ [extracellular] => H+ [cytoplasm] | several | - | KLMA_50274 | -
diffusion: H2O [e]<=>[c] | H2O [extracellular] => H2O [cytoplasm] | several | - | KLMA_30348 | -
diffusion: H2O [e]<=>[c] | H2O [cytoplasm] => H2O [extracellular] | several | - | KLMA_30348 | -
diffusion: H2O [e]<=>[c] | H2O [extracellular] => H2O [cytoplasm] | several | - | KLMA_50447 | -
diffusion: H2O [e]<=>[c] | H2O [cytoplasm] => H2O [extracellular] | several | - | KLMA_50447 | -
diffusion: H2O [m]<=>[c] | H2O [mitochondrion] <=> H2O [cytoplasm] | several | - | - | -
diffusion: isoamyl acetate[c]<=>[e] | isoamyl acetate [cytoplasm] <=> isoamyl acetate [extracellular] | several | - | - | -
diffusion: isoamylol [c]<=>[e] | isoamylol [cytoplasm] <=> isoamylol [extracellular] | several | - | - | -
diffusion: isoamylol[c]<=>[m] | isoamylol [cytoplasm] <=> isoamylol [mitochondrion] | several | - | - | -
diffusion: isobutanol[c]<=>[e] | isobutanol [cytoplasm] <=> isobutanol [extracellular] | several | - | - | -
diffusion: isobutanol[c]<=>[m] | isobutanol [cytoplasm] <=> isobutanol [mitochondrion] | several | - | - | -
diffusion: isobutyl acetate [c]=>[e] | isobutyl acetate [cytoplasm] => isobutyl acetate [extracellular] | several | - | - | -
diffusion: isobutyraldehyde [c]<=>[e] | isobutyraldehyde [cytoplasm] <=> isobutyraldehyde [extracellular] | several | - | - | -
diffusion: L-arabinitol[e]<=>[c] | L-arabinitol [extracellular] <=> L-arabinitol [cytoplasm] | several | - | - | -
diffusion: L-glucitol[e]<=>[c] | L-glucitol [extracellular] <=> L-glucitol [cytoplasm] | several | - | - | -
diffusion: L-glycine [m]<=>[c] | L-glycine [mitochondrion] <=> L-glycine [cytoplasm] | several | - | - | -
active diffusion: L-glycine [c]=>[e] | ATP [cytoplasm] + H2O [cytoplasm] + L-glycine [cytoplasm] => H+ [cytoplasm] + ADP [cytoplasm] + phosphate [cytoplasm] + L-glycine [extracellular] | several | - | KLMA_20471 | -
active diffusion: L-glycine [e]=>[c] | ATP [cytoplasm] + H2O [cytoplasm] + L-glycine [extracellular] => H+ [cytoplasm] + ADP [cytoplasm] + phosphate [cytoplasm] + L-glycine [cytoplasm] | several | - | KLMA_10655 | -
active diffusion: L-glycine [c]=>[e] | ATP [cytoplasm] + H2O [cytoplasm] + L-glycine [cytoplasm] => H+ [cytoplasm] + ADP [cytoplasm] + phosphate [cytoplasm] + L-glycine [extracellular] | several | - | KLMA_10655 | -
active diffusion: L-glycine [e]=>[c] | ATP [cytoplasm] + H2O [cytoplasm] + L-glycine [extracellular] => H+ [cytoplasm] + ADP [cytoplasm] + phosphate [cytoplasm] + L-glycine [cytoplasm] | several | - | KLMA_40244 | -
active diffusion: L-glycine [c]=>[e] | ATP [cytoplasm] + H2O [cytoplasm] + L-glycine [cytoplasm] => H+ [cytoplasm] + ADP [cytoplasm] + phosphate [cytoplasm] + L-glycine [extracellular] | several | - | KLMA_40244 | -
active diffusion: L-glycine [e]=>[c] | ATP [cytoplasm] + H2O [cytoplasm] + L-glycine [extracellular] => H+ [cytoplasm] + ADP [cytoplasm] + phosphate [cytoplasm] + L-glycine [cytoplasm] | several | - | KLMA_40245 | -
active diffusion: L-glycine [c]=>[e] | ATP [cytoplasm] + H2O [cytoplasm] + L-glycine [cytoplasm] => H+ [cytoplasm] + ADP [cytoplasm] + phosphate [cytoplasm] + L-glycine [extracellular] | several | - | KLMA_40245 | -
active diffusion: L-glycine [e]=>[c] | ATP [cytoplasm] + H2O [cytoplasm] + L-glycine [extracellular] => H+ [cytoplasm] + ADP [cytoplasm] + phosphate [cytoplasm] + L-glycine [cytoplasm] | several | - | KLMA_10653 | -
active diffusion: L-glycine [c]=>[e] | ATP [cytoplasm] + H2O [cytoplasm] + L-glycine [cytoplasm] => H+ [cytoplasm] + ADP [cytoplasm] + phosphate [cytoplasm] + L-glycine [extracellular] | several | - | KLMA_10653 | -
symport: H+, L-glycine [e]=>[c] | H+ [extracellular] + L-glycine [extracellular] => H+ [cytoplasm] + L-glycine [cytoplasm] | several | - | KLMA_50040 | -
antiport: H+ vs L-glycine [e]<=>[c] | L-glycine [cytoplasm] + H+ [extracellular] => H+ [cytoplasm] + L-glycine [extracellular] | several | - | KLMA_30001 | -
symport: H+, L-glycine [e]=>[c] | H+ [extracellular] + L-glycine [extracellular] => H+ [cytoplasm] + L-glycine [cytoplasm] | several | - | KLMA_20833 | -
antiport: H+ vs L-glycine [e]<=>[c] | L-glycine [cytoplasm] + H+ [extracellular] => H+ [cytoplasm] + L-glycine [extracellular] | several | - | KLMA_50001 | -
symport: H+, L-glycine [e]=>[c] | H+ [extracellular] + L-glycine [extracellular] => H+ [cytoplasm] + L-glycine [cytoplasm] | several | - | KLMA_50637 | -
antiport: H+ vs L-glycine [e]<=>[c] | L-glycine [cytoplasm] + H+ [extracellular] => H+ [cytoplasm] + L-glycine [extracellular] | several | - | KLMA_50327 | -
symport: H+, L-glycine [e]=>[c] | H+ [extracellular] + L-glycine [extracellular] => H+ [cytoplasm] + L-glycine [cytoplasm] | several | - | KLMA_10106 | -
antiport: H+ vs L-glycine [e]<=>[c] | L-glycine [cytoplasm] + H+ [extracellular] => H+ [cytoplasm] + L-glycine [extracellular] | several | - | KLMA_60558 | -
symport: H+, L-glycine [e]=>[c] | H+ [extracellular] + L-glycine [extracellular] => H+ [cytoplasm] + L-glycine [cytoplasm] | several | - | KLMA_60074 | -
antiport: H+ vs L-glycine [e]<=>[c] | L-glycine [cytoplasm] + H+ [extracellular] => H+ [cytoplasm] + L-glycine [extracellular] | several | - | KLMA_70001 | -
symport: H+, L-glycine [e]=>[c] | H+ [extracellular] + L-glycine [extracellular] => H+ [cytoplasm] + L-glycine [cytoplasm] | several | - | KLMA_10394 | -
antiport: H+ vs L-glycine [e]<=>[c] | L-glycine [cytoplasm] + H+ [extracellular] => H+ [cytoplasm] + L-glycine [extracellular] | several | - | KLMA_20366 | -
symport: H+, L-glycine [e]=>[c] | H+ [extracellular] + L-glycine [extracellular] => H+ [cytoplasm] + L-glycine [cytoplasm] | several | - | KLMA_10071 | -
antiport: H+ vs L-glycine [e]<=>[c] | L-glycine [cytoplasm] + H+ [extracellular] => H+ [cytoplasm] + L-glycine [extracellular] | several | - | KLMA_30073 | -
symport: H+, L-glycine [e]=>[c] | H+ [extracellular] + L-glycine [extracellular] => H+ [cytoplasm] + L-glycine [cytoplasm] | several | - | KLMA_80054 | -
antiport: H+ vs L-glycine [e]<=>[c] | L-glycine [cytoplasm] + H+ [extracellular] => H+ [cytoplasm] + L-glycine [extracellular] | several | - | KLMA_80416 | -
symport: H+, L-glycine [e]=>[c] | H+ [extracellular] + L-glycine [extracellular] => H+ [cytoplasm] + L-glycine [cytoplasm] | several | - | KLMA_30509 | -
antiport: H+ vs L-glycine [e]<=>[c] | L-glycine [cytoplasm] + H+ [extracellular] => H+ [cytoplasm] + L-glycine [extracellular] | several | - | KLMA_50233 | -
symport: H+, L-glycine [e]=>[c] | H+ [extracellular] + L-glycine [extracellular] => H+ [cytoplasm] + L-glycine [cytoplasm] | several | - | KLMA_10107 | -
antiport: H+ vs L-glycine [e]<=>[c] | L-glycine [cytoplasm] + H+ [extracellular] => H+ [cytoplasm] + L-glycine [extracellular] | several | - | KLMA_30276 | -
symport: H+, L-glycine [e]=>[c] | H+ [extracellular] + L-glycine [extracellular] => H+ [cytoplasm] + L-glycine [cytoplasm] | several | - | KLMA_80416 | -
antiport: H+ vs L-glycine [e]<=>[c] | L-glycine [cytoplasm] + H+ [extracellular] => H+ [cytoplasm] + L-glycine [extracellular] | several | - | KLMA_80174 | -
symport: H+, L-glycine [e]=>[c] | H+ [extracellular] + L-glycine [extracellular] => H+ [cytoplasm] + L-glycine [cytoplasm] | several | - | KLMA_70214 | -
antiport: H+ vs L-glycine [e]<=>[c] | L-glycine [cytoplasm] + H+ [extracellular] => H+ [cytoplasm] + L-glycine [extracellular] | several | - | KLMA_40096 | -
symport: H+, L-glycine [e]=>[c] | H+ [extracellular] + L-glycine [extracellular] => H+ [cytoplasm] + L-glycine [cytoplasm] | several | - | KLMA_30017 | -
antiport: H+ vs L-glycine [e]<=>[c] | L-glycine [cytoplasm] + H+ [extracellular] => H+ [cytoplasm] + L-glycine [extracellular] | several | - | KLMA_20544 | -
symport: H+, L-glycine [e]=>[c] | H+ [extracellular] + L-glycine [extracellular] => H+ [cytoplasm] + L-glycine [cytoplasm] | several | - | KLMA_60221 | -
antiport: H+ vs L-glycine [e]<=>[c] | L-glycine [cytoplasm] + H+ [extracellular] => H+ [cytoplasm] + L-glycine [extracellular] | several | - | KLMA_20151 | -
symport: H+, L-glycine [e]=>[c] | H+ [extracellular] + L-glycine [extracellular] => H+ [cytoplasm] + L-glycine [cytoplasm] | several | - | KLMA_50232 | -
antiport: H+ vs L-glycine [e]<=>[c] | L-glycine [cytoplasm] + H+ [extracellular] => H+ [cytoplasm] + L-glycine [extracellular] | several | - | KLMA_40084 | -
symport: H+, L-glycine [e]=>[c] | H+ [extracellular] + L-glycine [extracellular] => H+ [cytoplasm] + L-glycine [cytoplasm] | several | - | KLMA_30352 | -
antiport: H+ vs L-glycine [e]<=>[c] | L-glycine [cytoplasm] + H+ [extracellular] => H+ [cytoplasm] + L-glycine [extracellular] | several | - | KLMA_50139 | -
symport: H+, L-glycine [e]=>[c] | H+ [extracellular] + L-glycine [extracellular] => H+ [cytoplasm] + L-glycine [cytoplasm] | several | - | KLMA_50507 | -
antiport: H+ vs L-glycine [e]<=>[c] | L-glycine [cytoplasm] + H+ [extracellular] => H+ [cytoplasm] + L-glycine [extracellular] | several | - | KLMA_10519 | -
symport: H+, L-glycine [e]=>[c] | H+ [extracellular] + L-glycine [extracellular] => H+ [cytoplasm] + L-glycine [cytoplasm] | several | - | KLMA_10532 | -
antiport: H+ vs L-glycine [e]<=>[c] | L-glycine [cytoplasm] + H+ [extracellular] => H+ [cytoplasm] + L-glycine [extracellular] | several | - | KLMA_10008 | -
symport: H+, L-glycine [e]=>[c] | H+ [extracellular] + L-glycine [extracellular] => H+ [cytoplasm] + L-glycine [cytoplasm] | several | - | KLMA_10386 | -

Subsystem: Transport